Empty model structure (qLSLab/integrate): Histidine metabolism
Organism: Homo sapiens
5 reactions and 11 genes.
The model file names no subsystems; reactions are grouped by the subsystem or pathway that their identifiers have in BiGG, VMH, KEGG or MetaCyc, so a group may be only a fragment of its pathway.

1. PRPS1, EC 2.7.6.1
   ATPc + ribose5phosphatec -> AMPc + Hc + PRPPc  (cytosol)
   Genes: PRPS2 or PRPS1 or PRPS1L1

2. HISD, EC 4.3.1.3
   histidinec -> NH3c + urcanc  (cytosol)
   Genes: HAL

3. Urocanase, EC 4.2.1.49
   H2Oc + urcanc -> 4izpc  (cytosol)
   Genes: AQP8 or MIP or AQP5 or AQP2 or AQP4 or AQP1

4. Imidazolonepropionase, EC 3.5.2, 3.5.2.7
   4izpc + H2Oc -> forgluc + Hc  (cytosol)
   Genes: AMDHD1

5. Formimidoyltransferase cyclodeaminase, EC 2.1.2.5, 4.3.1.4
   forgluc + H2Oc + THFc -> 5forthfc + glutamatec  (cytosol)